# Metabolic pathways - Neokomagataea tanensis (part 1 of 5)
KEGG pathway ntn01100
Organism: Neokomagataea tanensis (Prokaryotes > Bacteria > Alphaproteobacteria > Neokomagataea)
Genes are placed on KEGG's reference pathway by orthology. The organism may not use every step.
Class: Pathway map

[Fatty acid biosynthesis, elongation (module M00083, complete in this genome)]
1) Acetyl-[acyl-carrier protein] + Malonyl-[acyl-carrier protein] <=> Acetoacetyl-[acp]. Acetyl-[acyl-carrier protein] + Malonyl-[acyl-carrier protein] <=> Acetoacetyl-[acp] + CO2 + Acyl-carrier protein (R04355, EC 2.3.1.179). Catalysed by 3-oxoacyl-[acyl-carrier-protein] synthase II: fabF (D5366_02185).
2) Acetoacetyl-[acp] <=> (3R)-3-Hydroxybutanoyl-[acyl-carrier protein]. (3R)-3-Hydroxybutanoyl-[acyl-carrier protein] + NADP+ <=> Acetoacetyl-[acp] + NADPH + H+ (R04533, EC 1.1.1.100). Catalysed by 3-oxoacyl-[acyl-carrier protein] reductase: fabG (D5366_02195).
3) (3R)-3-Hydroxybutanoyl-[acyl-carrier protein] <=> But-2-enoyl-[acyl-carrier protein]. (3R)-3-Hydroxybutanoyl-[acyl-carrier protein] <=> But-2-enoyl-[acyl-carrier protein] + H2O (R04428, EC 4.2.1.59). Catalysed by 3-hydroxyacyl-[acyl-carrier-protein] dehydratase: fabZ (D5366_05930).
4) But-2-enoyl-[acyl-carrier protein] <=> Butyryl-[acp]. Butyryl-[acp] + NAD+ <=> But-2-enoyl-[acyl-carrier protein] + NADH + H+ (R04429, EC 1.3.1.9). Catalysed by enoyl-[acyl-carrier protein] reductase I: fabI (D5366_09560); enoyl-[acyl-carrier protein] reductase II: D5366_00195. Alternatively: Butyryl-[acp] + NADP+ <=> But-2-enoyl-[acyl-carrier protein] + NADPH + H+ (R04430, EC 1.3.1.10). Catalysed by enoyl-[acyl-carrier protein] reductase I: fabI.
5) Butyryl-[acp] + Malonyl-[acyl-carrier protein] <=> 3-Oxohexanoyl-[acp]. Butyryl-[acp] + Malonyl-[acyl-carrier protein] <=> 3-Oxohexanoyl-[acp] + CO2 + Acyl-carrier protein (R04952, EC 2.3.1.179). Catalysed by 3-oxoacyl-[acyl-carrier-protein] synthase II: fabF.
6) 3-Oxohexanoyl-[acp] <=> (3R)-3-Hydroxyhexanoyl-[acyl-carrier protein]. (3R)-3-Hydroxyhexanoyl-[acyl-carrier protein] + NADP+ <=> 3-Oxohexanoyl-[acp] + NADPH + H+ (R04953, EC 1.1.1.100). Catalysed by 3-oxoacyl-[acyl-carrier protein] reductase: fabG.
7) (3R)-3-Hydroxyhexanoyl-[acyl-carrier protein] <=> trans-Hex-2-enoyl-[acp]. (3R)-3-Hydroxyhexanoyl-[acyl-carrier protein] <=> trans-Hex-2-enoyl-[acp] + H2O (R04954, EC 4.2.1.59). Catalysed by 3-hydroxyacyl-[acyl-carrier-protein] dehydratase: fabZ.
8) trans-Hex-2-enoyl-[acp] <=> Hexanoyl-[acp]. Hexanoyl-[acp] + NAD+ <=> trans-Hex-2-enoyl-[acp] + NADH + H+ (R04955, EC 1.3.1.9). Catalysed by enoyl-[acyl-carrier protein] reductase I: fabI; enoyl-[acyl-carrier protein] reductase II: D5366_00195. Alternatively: Hexanoyl-[acp] + NADP+ <=> trans-Hex-2-enoyl-[acp] + NADPH + H+ (R04956, EC 1.3.1.10). Catalysed by enoyl-[acyl-carrier protein] reductase I: fabI.
9) Hexanoyl-[acp] + Malonyl-[acyl-carrier protein] <=> 3-Oxooctanoyl-[acp]. Hexanoyl-[acp] + Malonyl-[acyl-carrier protein] <=> 3-Oxooctanoyl-[acp] + CO2 + Acyl-carrier protein (R04957, EC 2.3.1.179). Catalysed by 3-oxoacyl-[acyl-carrier-protein] synthase II: fabF.
10) 3-Oxooctanoyl-[acp] <=> (3R)-3-Hydroxyoctanoyl-[acyl-carrier protein]. (3R)-3-Hydroxyoctanoyl-[acyl-carrier protein] + NADP+ <=> 3-Oxooctanoyl-[acp] + NADPH + H+ (R04536, EC 1.1.1.100). Catalysed by 3-oxoacyl-[acyl-carrier protein] reductase: fabG.
11) (3R)-3-Hydroxyoctanoyl-[acyl-carrier protein] <=> trans-Oct-2-enoyl-[acp]. (3R)-3-Hydroxyoctanoyl-[acyl-carrier protein] <=> trans-Oct-2-enoyl-[acp] + H2O (R04537, EC 4.2.1.59). Catalysed by 3-hydroxyacyl-[acyl-carrier-protein] dehydratase: fabZ.
12) trans-Oct-2-enoyl-[acp] <=> Octanoyl-[acp]. Octanoyl-[acp] + NAD+ <=> trans-Oct-2-enoyl-[acp] + NADH + H+ (R04958, EC 1.3.1.9). Catalysed by enoyl-[acyl-carrier protein] reductase I: fabI; enoyl-[acyl-carrier protein] reductase II: D5366_00195. Alternatively: Octanoyl-[acp] + NADP+ <=> trans-Oct-2-enoyl-[acp] + NADPH + H+ (R04959, EC 1.3.1.10). Catalysed by enoyl-[acyl-carrier protein] reductase I: fabI.
13) Octanoyl-[acp] + Malonyl-[acyl-carrier protein] <=> 3-Oxodecanoyl-[acp]. Octanoyl-[acp] + Malonyl-[acyl-carrier protein] <=> 3-Oxodecanoyl-[acp] + CO2 + Acyl-carrier protein (R04960, EC 2.3.1.179). Catalysed by 3-oxoacyl-[acyl-carrier-protein] synthase II: fabF.
14) 3-Oxodecanoyl-[acp] <=> (3R)-3-Hydroxydecanoyl-[acyl-carrier protein]. (3R)-3-Hydroxydecanoyl-[acyl-carrier protein] + NADP+ <=> 3-Oxodecanoyl-[acp] + NADPH (R04534, EC 1.1.1.100). Catalysed by 3-oxoacyl-[acyl-carrier protein] reductase: fabG.
15) (3R)-3-Hydroxydecanoyl-[acyl-carrier protein] <=> trans-Dec-2-enoyl-[acp]. (3R)-3-Hydroxydecanoyl-[acyl-carrier protein] <=> trans-Dec-2-enoyl-[acp] + H2O (R04535, EC 4.2.1.59). Catalysed by 3-hydroxyacyl-[acyl-carrier-protein] dehydratase: fabZ.
16) trans-Dec-2-enoyl-[acp] <=> Decanoyl-[acp]. Decanoyl-[acp] + NAD+ <=> trans-Dec-2-enoyl-[acp] + NADH + H+ (R04961, EC 1.3.1.9). Catalysed by enoyl-[acyl-carrier protein] reductase I: fabI; enoyl-[acyl-carrier protein] reductase II: D5366_00195. Alternatively: Decanoyl-[acp] + NADP+ <=> trans-Dec-2-enoyl-[acp] + NADPH + H+ (R04962, EC 1.3.1.10). Catalysed by enoyl-[acyl-carrier protein] reductase I: fabI.
17) Decanoyl-[acp] + Malonyl-[acyl-carrier protein] <=> 3-Oxododecanoyl-[acp]. Decanoyl-[acp] + Malonyl-[acyl-carrier protein] <=> 3-Oxododecanoyl-[acp] + CO2 + Acyl-carrier protein (R04963, EC 2.3.1.179). Catalysed by 3-oxoacyl-[acyl-carrier-protein] synthase II: fabF.
18) 3-Oxododecanoyl-[acp] <=> (3R)-3-Hydroxydodecanoyl-[acyl-carrier protein]. (3R)-3-Hydroxydodecanoyl-[acyl-carrier protein] + NADP+ <=> 3-Oxododecanoyl-[acp] + NADPH + H+ (R04964, EC 1.1.1.100). Catalysed by 3-oxoacyl-[acyl-carrier protein] reductase: fabG.
19) (3R)-3-Hydroxydodecanoyl-[acyl-carrier protein] <=> trans-Dodec-2-enoyl-[acp]. (3R)-3-Hydroxydodecanoyl-[acyl-carrier protein] <=> trans-Dodec-2-enoyl-[acp] + H2O (R04965, EC 4.2.1.59). Catalysed by 3-hydroxyacyl-[acyl-carrier-protein] dehydratase: fabZ.
20) trans-Dodec-2-enoyl-[acp] <=> Dodecanoyl-[acyl-carrier protein]. Dodecanoyl-[acyl-carrier protein] + NAD+ <=> trans-Dodec-2-enoyl-[acp] + NADH + H+ (R04724, EC 1.3.1.9). Catalysed by enoyl-[acyl-carrier protein] reductase I: fabI; enoyl-[acyl-carrier protein] reductase II: D5366_00195. Alternatively: Dodecanoyl-[acyl-carrier protein] + NADP+ <=> trans-Dodec-2-enoyl-[acp] + NADPH + H+ (R04725, EC 1.3.1.10). Catalysed by enoyl-[acyl-carrier protein] reductase I: fabI.
21) Dodecanoyl-[acyl-carrier protein] + Malonyl-[acyl-carrier protein] <=> 3-Oxotetradecanoyl-[acp]. Dodecanoyl-[acyl-carrier protein] + Malonyl-[acyl-carrier protein] <=> 3-Oxotetradecanoyl-[acp] + CO2 + Acyl-carrier protein (R04726, EC 2.3.1.179). Catalysed by 3-oxoacyl-[acyl-carrier-protein] synthase II: fabF.
22) 3-Oxotetradecanoyl-[acp] <=> (3R)-3-Hydroxytetradecanoyl-[acyl-carrier protein]. (3R)-3-Hydroxytetradecanoyl-[acyl-carrier protein] + NADP+ <=> 3-Oxotetradecanoyl-[acp] + NADPH + H+ (R04566, EC 1.1.1.100). Catalysed by 3-oxoacyl-[acyl-carrier protein] reductase: fabG.
23) (3R)-3-Hydroxytetradecanoyl-[acyl-carrier protein] <=> trans-Tetradec-2-enoyl-[acp]. (3R)-3-Hydroxytetradecanoyl-[acyl-carrier protein] <=> trans-Tetradec-2-enoyl-[acp] + H2O (R04568, EC 4.2.1.59). Catalysed by 3-hydroxyacyl-[acyl-carrier-protein] dehydratase: fabZ.
24) trans-Tetradec-2-enoyl-[acp] <=> Tetradecanoyl-[acp]. Tetradecanoyl-[acp] + NAD+ <=> trans-Tetradec-2-enoyl-[acp] + NADH + H+ (R04966, EC 1.3.1.9). Catalysed by enoyl-[acyl-carrier protein] reductase I: fabI; enoyl-[acyl-carrier protein] reductase II: D5366_00195. Alternatively: Tetradecanoyl-[acp] + NADP+ <=> trans-Tetradec-2-enoyl-[acp] + NADPH + H+ (R04967, EC 1.3.1.10). Catalysed by enoyl-[acyl-carrier protein] reductase I: fabI.
25) Tetradecanoyl-[acp] + Malonyl-[acyl-carrier protein] <=> 3-Oxohexadecanoyl-[acp]. Tetradecanoyl-[acp] + Malonyl-[acyl-carrier protein] <=> 3-Oxohexadecanoyl-[acp] + CO2 + Acyl-carrier protein (R04968, EC 2.3.1.179). Catalysed by 3-oxoacyl-[acyl-carrier-protein] synthase II: fabF.
26) 3-Oxohexadecanoyl-[acp] <=> (3R)-3-Hydroxypalmitoyl-[acyl-carrier protein]. (3R)-3-Hydroxypalmitoyl-[acyl-carrier protein] + NADP+ <=> 3-Oxohexadecanoyl-[acp] + NADPH + H+ (R04543, EC 1.1.1.100). Catalysed by 3-oxoacyl-[acyl-carrier protein] reductase: fabG.
27) (3R)-3-Hydroxypalmitoyl-[acyl-carrier protein] <=> trans-Hexadec-2-enoyl-[acp]. (3R)-3-Hydroxypalmitoyl-[acyl-carrier protein] <=> trans-Hexadec-2-enoyl-[acp] + H2O (R04544, EC 4.2.1.59). Catalysed by 3-hydroxyacyl-[acyl-carrier-protein] dehydratase: fabZ.
28) trans-Hexadec-2-enoyl-[acp] <=> Hexadecanoyl-[acp]. Hexadecanoyl-[acp] + NAD+ <=> trans-Hexadec-2-enoyl-[acp] + NADH + H+ (R04969, EC 1.3.1.9). Catalysed by enoyl-[acyl-carrier protein] reductase I: fabI; enoyl-[acyl-carrier protein] reductase II: D5366_00195. Alternatively: Hexadecanoyl-[acp] + NADP+ <=> trans-Hexadec-2-enoyl-[acp] + NADPH + H+ (R04970, EC 1.3.1.10). Catalysed by enoyl-[acyl-carrier protein] reductase I: fabI.

[Pentose phosphate pathway (Pentose phosphate cycle) (module M00004, complete in this genome)]
1) beta-D-Glucose 6-phosphate <=> D-Glucono-1,5-lactone 6-phosphate. beta-D-Glucose 6-phosphate + NADP+ <=> D-Glucono-1,5-lactone 6-phosphate + NADPH + H+ (R02736, EC 1.1.1.363, 1.1.1.49). Catalysed by glucose-6-phosphate 1-dehydrogenase: zwf (D5366_01255). Alternatively: beta-D-Glucose 6-phosphate + NAD+ <=> D-Glucono-1,5-lactone 6-phosphate + NADH + H+ (R10907, EC 1.1.1.363). Catalysed by glucose-6-phosphate 1-dehydrogenase: zwf.
2) D-Glucono-1,5-lactone 6-phosphate <=> 6-Phospho-D-gluconate. D-Glucono-1,5-lactone 6-phosphate + H2O <=> 6-Phospho-D-gluconate (R02035, EC 3.1.1.31). Catalysed by 6-phosphogluconolactonase: pgl (D5366_09055); 6-phosphogluconolactonase: D5366_00210.
3) 6-Phospho-D-gluconate <=> D-Ribulose 5-phosphate. 6-Phospho-D-gluconate + NADP+ <=> D-Ribulose 5-phosphate + CO2 + NADPH + H+ (R01528, EC 1.1.1.44). Catalysed by 6-phosphogluconate dehydrogenase: gnd (D5366_09045), gnd (D5366_09535). Alternatively: 6-Phospho-D-gluconate + NAD+ <=> D-Ribulose 5-phosphate + CO2 + NADH + H+ (R10221, EC 1.1.1.343). Catalysed by 6-phosphogluconate dehydrogenase: gnd.
4) D-Ribulose 5-phosphate <=> D-Xylulose 5-phosphate (R01529, EC 5.1.3.1). Catalysed by ribulose-phosphate 3-epimerase: rpe (D5366_06995).
5) From the product of step 3: D-Ribulose 5-phosphate <=> D-Ribose 5-phosphate. D-Ribose 5-phosphate <=> D-Ribulose 5-phosphate (R01056, EC 5.3.1.6). Catalysed by ribose 5-phosphate isomerase A: rpiA (D5366_09060).
6) D-Ribose 5-phosphate + D-Xylulose 5-phosphate <=> Sedoheptulose 7-phosphate + D-Glyceraldehyde 3-phosphate. Sedoheptulose 7-phosphate + D-Glyceraldehyde 3-phosphate <=> D-Ribose 5-phosphate + D-Xylulose 5-phosphate (R01641, EC 2.2.1.1). Catalysed by transketolase: tkt (D5366_09035).
7) Sedoheptulose 7-phosphate + D-Glyceraldehyde 3-phosphate <=> D-Erythrose 4-phosphate + D-Fructose 6-phosphate (R08575, EC 2.2.1.2). Catalysed by transaldolase / glucose-6-phosphate isomerase: D5366_09040.
8) D-Erythrose 4-phosphate + D-Xylulose 5-phosphate <=> D-Fructose 6-phosphate + D-Glyceraldehyde 3-phosphate. D-Fructose 6-phosphate + D-Glyceraldehyde 3-phosphate <=> D-Erythrose 4-phosphate + D-Xylulose 5-phosphate (R01067, EC 2.2.1.1). Catalysed by transketolase: tkt.
9) D-Fructose 6-phosphate <=> alpha-D-Glucose 6-phosphate. alpha-D-Glucose 6-phosphate <=> D-Fructose 6-phosphate (R13199, EC 5.3.1.9). Catalysed by transaldolase / glucose-6-phosphate isomerase: D5366_09040.
10) alpha-D-Glucose 6-phosphate <=> beta-D-Glucose 6-phosphate (R02739, EC 5.3.1.9). Catalysed by transaldolase / glucose-6-phosphate isomerase: D5366_09040.

[Valine/isoleucine biosynthesis, pyruvate => valine / 2-oxobutanoate => isoleucine (module M00019, complete in this genome)]
1) Pyruvate <=> (S)-2-Acetolactate. (S)-2-Acetolactate + CO2 <=> 2 Pyruvate (R00226, EC 2.2.1.6). Catalysed by acetolactate synthase I/II/III large subunit: ilvB (D5366_05055); acetolactate synthase I/III small subunit: ilvN (D5366_05060).
2) (S)-2-Acetolactate <=> 3-Hydroxy-3-methyl-2-oxobutanoic acid (R05071, EC 1.1.1.86). Catalysed by ketol-acid reductoisomerase: ilvC (D5366_05065).
3) 3-Hydroxy-3-methyl-2-oxobutanoic acid => (R)-2,3-Dihydroxy-3-methylbutanoate. (R)-2,3-Dihydroxy-3-methylbutanoate + NADP+ <=> 3-Hydroxy-3-methyl-2-oxobutanoic acid + NADPH + H+ (R04440, EC 1.1.1.86). Catalysed by ketol-acid reductoisomerase: ilvC.
- Alternative to steps 2-3: (S)-2-Acetolactate => (R)-2,3-Dihydroxy-3-methylbutanoate. (R)-2,3-Dihydroxy-3-methylbutanoate + NADP+ <=> (S)-2-Acetolactate + NADPH + H+ (R04439, EC 1.1.1.86). Catalysed by ketol-acid reductoisomerase: ilvC.
4) (R)-2,3-Dihydroxy-3-methylbutanoate <=> 3-Methyl-2-oxobutanoic acid. (R)-2,3-Dihydroxy-3-methylbutanoate <=> 3-Methyl-2-oxobutanoic acid + H2O (R04441, EC 4.2.1.9). Catalysed by dihydroxy-acid dehydratase: D5366_11325.
5) 3-Methyl-2-oxobutanoic acid <=> L-Valine. L-Valine + 2-Oxoglutarate <=> 3-Methyl-2-oxobutanoic acid + L-Glutamate (R01214, EC 2.6.1.42). Catalysed by branched-chain amino acid aminotransferase: D5366_06885, D5366_08470.
6) New starting compound: 2-Oxobutanoate <=> (S)-2-Aceto-2-hydroxybutanoate. Pyruvate + 2-Oxobutanoate <=> (S)-2-Aceto-2-hydroxybutanoate + CO2 (R08648, EC 2.2.1.6). Catalysed by acetolactate synthase I/II/III large subunit: ilvB; acetolactate synthase I/III small subunit: ilvN.
7) (S)-2-Aceto-2-hydroxybutanoate <=> (R)-3-Hydroxy-3-methyl-2-oxopentanoate (R05069, EC 1.1.1.86). Catalysed by ketol-acid reductoisomerase: ilvC.
8) (R)-3-Hydroxy-3-methyl-2-oxopentanoate => (R)-2,3-Dihydroxy-3-methylpentanoate. (R)-2,3-Dihydroxy-3-methylpentanoate + NADP+ <=> (R)-3-Hydroxy-3-methyl-2-oxopentanoate + NADPH + H+ (R05068, EC 1.1.1.86). Catalysed by ketol-acid reductoisomerase: ilvC.
9) (R)-2,3-Dihydroxy-3-methylpentanoate <=> (S)-3-Methyl-2-oxopentanoic acid. (R)-2,3-Dihydroxy-3-methylpentanoate <=> (S)-3-Methyl-2-oxopentanoic acid + H2O (R05070, EC 4.2.1.9). Catalysed by dihydroxy-acid dehydratase: D5366_11325.
10) (S)-3-Methyl-2-oxopentanoic acid <=> L-Isoleucine. L-Isoleucine + 2-Oxoglutarate <=> (S)-3-Methyl-2-oxopentanoic acid + L-Glutamate (R02199, EC 2.6.1.42). Catalysed by branched-chain amino acid aminotransferase: D5366_06885, D5366_08470.

[De novo purine biosynthesis, PRPP + glutamine => IMP (module M00048, complete in this genome)]
1) 5-Phospho-alpha-D-ribose 1-diphosphate + L-Glutamine <=> 5-Phosphoribosylamine. 5-Phosphoribosylamine + Diphosphate + L-Glutamate <=> L-Glutamine + 5-Phospho-alpha-D-ribose 1-diphosphate + H2O (R01072, EC 2.4.2.14). Catalysed by amidophosphoribosyltransferase: D5366_02715.
2) 5-Phosphoribosylamine <=> 5'-Phosphoribosylglycinamide. ATP + 5-Phosphoribosylamine + Glycine <=> ADP + Orthophosphate + 5'-Phosphoribosylglycinamide (R04144, EC 6.3.4.13). Catalysed by phosphoribosylamine---glycine ligase: purD (D5366_09140).
3) 5'-Phosphoribosylglycinamide <=> 5'-Phosphoribosyl-N-formylglycinamide. 10-Formyltetrahydrofolate + 5'-Phosphoribosylglycinamide <=> Tetrahydrofolate + 5'-Phosphoribosyl-N-formylglycinamide (R04325, EC 2.1.2.2). Catalysed by phosphoribosylglycinamide formyltransferase 1: D5366_06735.
4) 5'-Phosphoribosyl-N-formylglycinamide <=> 2-(Formamido)-N1-(5'-phosphoribosyl)acetamidine. ATP + 5'-Phosphoribosyl-N-formylglycinamide + L-Glutamine + H2O <=> ADP + Orthophosphate + 2-(Formamido)-N1-(5'-phosphoribosyl)acetamidine + L-Glutamate (R04463, EC 6.3.5.3). Catalysed by phosphoribosylformylglycinamidine synthase subunit PurS: purS (D5366_10825); phosphoribosylformylglycinamidine synthase subunit PurQ / glutaminase: purQ (D5366_10835); phosphoribosylformylglycinamidine synthase subunit PurL: purL (D5366_10840).
5) 2-(Formamido)-N1-(5'-phosphoribosyl)acetamidine <=> Aminoimidazole ribotide. ATP + 2-(Formamido)-N1-(5'-phosphoribosyl)acetamidine <=> ADP + Orthophosphate + Aminoimidazole ribotide (R04208, EC 6.3.3.1). Catalysed by phosphoribosylformylglycinamidine cyclo-ligase: D5366_06740.
6) Aminoimidazole ribotide <=> 5-Carboxyamino-1-(5-phospho-D-ribosyl)imidazole. ATP + Aminoimidazole ribotide + HCO3- <=> ADP + Orthophosphate + 5-Carboxyamino-1-(5-phospho-D-ribosyl)imidazole (R07404, EC 6.3.4.18). Catalysed by 5-(carboxyamino)imidazole ribonucleotide synthase: D5366_11160.
7) 5-Carboxyamino-1-(5-phospho-D-ribosyl)imidazole <=> 1-(5-Phospho-D-ribosyl)-5-amino-4-imidazolecarboxylate (R07405, EC 5.4.99.18). Catalysed by 5-(carboxyamino)imidazole ribonucleotide mutase: purE (D5366_11165).
8) 1-(5-Phospho-D-ribosyl)-5-amino-4-imidazolecarboxylate <=> 1-(5'-Phosphoribosyl)-5-amino-4-(N-succinocarboxamide)-imidazole. ATP + 1-(5-Phospho-D-ribosyl)-5-amino-4-imidazolecarboxylate + L-Aspartate <=> ADP + Orthophosphate + 1-(5'-Phosphoribosyl)-5-amino-4-(N-succinocarboxamide)-imidazole (R04591, EC 6.3.2.6). Catalysed by phosphoribosylaminoimidazole-succinocarboxamide synthase: D5366_10820.
9) 1-(5'-Phosphoribosyl)-5-amino-4-(N-succinocarboxamide)-imidazole <=> 1-(5'-Phosphoribosyl)-5-amino-4-imidazolecarboxamide. 1-(5'-Phosphoribosyl)-5-amino-4-(N-succinocarboxamide)-imidazole <=> Fumarate + 1-(5'-Phosphoribosyl)-5-amino-4-imidazolecarboxamide (R04559, EC 4.3.2.2). Catalysed by adenylosuccinate lyase: D5366_10815.
10) 1-(5'-Phosphoribosyl)-5-amino-4-imidazolecarboxamide <=> 1-(5'-Phosphoribosyl)-5-formamido-4-imidazolecarboxamide. 10-Formyltetrahydrofolate + 1-(5'-Phosphoribosyl)-5-amino-4-imidazolecarboxamide <=> Tetrahydrofolate + 1-(5'-Phosphoribosyl)-5-formamido-4-imidazolecarboxamide (R04560, EC 2.1.2.3). Catalysed by phosphoribosylaminoimidazolecarboxamide formyltransferase / IMP cyclohydrolase: purH (D5366_06970).
11) 1-(5'-Phosphoribosyl)-5-formamido-4-imidazolecarboxamide <=> IMP. IMP + H2O <=> 1-(5'-Phosphoribosyl)-5-formamido-4-imidazolecarboxamide (R01127, EC 3.5.4.10). Catalysed by phosphoribosylaminoimidazolecarboxamide formyltransferase / IMP cyclohydrolase: purH.

[Methionine salvage pathway (module M00034, complete in this genome)]
1) L-Methionine <=> S-Adenosyl-L-methionine. Orthophosphate + Diphosphate + S-Adenosyl-L-methionine <=> ATP + L-Methionine + H2O (R00177, EC 2.5.1.6). Catalysed by S-adenosylmethionine synthetase: D5366_04700.
2) S-Adenosyl-L-methionine <=> S-Adenosylmethioninamine. S-Adenosyl-L-methionine + H+ <=> S-Adenosylmethioninamine + CO2 (R00178, EC 4.1.1.50). Catalysed by S-adenosylmethionine decarboxylase: speD (D5366_05070).
3) S-Adenosylmethioninamine <=> 5'-Methylthioadenosine. S-Adenosylmethioninamine + Putrescine <=> 5'-Methylthioadenosine + Spermidine (R01920, EC 2.5.1.16). Catalysed by spermidine synthase: D5366_05075.
4) 5'-Methylthioadenosine <=> 5-Methylthio-D-ribose. 5'-Methylthioadenosine + H2O <=> Adenine + 5-Methylthio-D-ribose (R01401, EC 3.2.2.9). Catalysed by adenosylhomocysteine nucleosidase: D5366_10605.
5) 5-Methylthio-D-ribose <=> S-Methyl-5-thio-D-ribose 1-phosphate. ATP + 5-Methylthio-D-ribose <=> ADP + S-Methyl-5-thio-D-ribose 1-phosphate (R04143, EC 2.7.1.100). Catalysed by 5-methylthioribose kinase: mtnK (D5366_08820).
- Alternative to steps 4-5: 5'-Methylthioadenosine <=> S-Methyl-5-thio-D-ribose 1-phosphate. 5'-Methylthioadenosine + Orthophosphate <=> Adenine + S-Methyl-5-thio-D-ribose 1-phosphate (R01402, EC 2.4.2.28). Catalysed by 5'-methylthioadenosine phosphorylase: D5366_08040; purine-nucleoside/S-methyl-5'-thioadenosine phosphorylase / adenosine deaminase: pgeF (D5366_04095).
6) S-Methyl-5-thio-D-ribose 1-phosphate <=> S-Methyl-5-thio-D-ribulose 1-phosphate (R04420, EC 5.3.1.23). Catalysed by methylthioribose-1-phosphate isomerase: mtnA (D5366_02830).
7) S-Methyl-5-thio-D-ribulose 1-phosphate <=> 2,3-Diketo-5-methylthiopentyl-1-phosphate. S-Methyl-5-thio-D-ribulose 1-phosphate <=> 2,3-Diketo-5-methylthiopentyl-1-phosphate + H2O (R07392, EC 4.2.1.109). Catalysed by methylthioribulose-1-phosphate dehydratase: D5366_03225.
8) 2,3-Diketo-5-methylthiopentyl-1-phosphate <=> 2-Hydroxy-3-keto-5-methylthiopentenyl-1-phosphate. Reaction R07393. No gene is listed for this step.
9) 2-Hydroxy-3-keto-5-methylthiopentenyl-1-phosphate <=> 1,2-Dihydroxy-5-(methylthio)pent-1-en-3-one. Reaction R07394. No gene is listed for this step.
- Alternative to steps 8-9: 2,3-Diketo-5-methylthiopentyl-1-phosphate <=> 1,2-Dihydroxy-5-(methylthio)pent-1-en-3-one. 2,3-Diketo-5-methylthiopentyl-1-phosphate + H2O <=> 1,2-Dihydroxy-5-(methylthio)pent-1-en-3-one + Orthophosphate (R07395, EC 3.1.3.77). Catalysed by enolase-phosphatase E1: mtnC (D5366_03215).
10) 1,2-Dihydroxy-5-(methylthio)pent-1-en-3-one <=> 4-Methylthio-2-oxobutanoic acid. 1,2-Dihydroxy-5-(methylthio)pent-1-en-3-one + Oxygen <=> 4-Methylthio-2-oxobutanoic acid + Formate (R07364, EC 1.13.11.54). Catalysed by 1,2-dihydroxy-3-keto-5-methylthiopentene dioxygenase: D5366_03220.
11) 4-Methylthio-2-oxobutanoic acid <=> L-Methionine. 4-Methylthio-2-oxobutanoic acid + L-Glutamate <=> L-Methionine + 2-Oxoglutarate (R07396, EC 2.6.1.57). Catalysed by aromatic-amino-acid transaminase: D5366_08875.

[Histidine biosynthesis, PRPP => histidine (module M00026, complete in this genome)]
1) 5-Phospho-alpha-D-ribose 1-diphosphate <=> 1-(5-Phospho-D-ribosyl)-ATP. 1-(5-Phospho-D-ribosyl)-ATP + Diphosphate <=> ATP + 5-Phospho-alpha-D-ribose 1-diphosphate (R01071, EC 2.4.2.17). Catalysed by ATP phosphoribosyltransferase: D5366_04360; ATP phosphoribosyltransferase regulatory subunit: D5366_05265.
2) 1-(5-Phospho-D-ribosyl)-ATP <=> Phosphoribosyl-AMP. 1-(5-Phospho-D-ribosyl)-ATP + H2O <=> Phosphoribosyl-AMP + Diphosphate (R04035, EC 3.6.1.31). Catalysed by phosphoribosyl-ATP pyrophosphohydrolase: D5366_02725, D5366_10305.
3) Phosphoribosyl-AMP <=> 5-(5-Phospho-D-ribosylaminoformimino)-1-(5-phosphoribosyl)-imidazole-4-carboxamide. Phosphoribosyl-AMP + H2O <=> 5-(5-Phospho-D-ribosylaminoformimino)-1-(5-phosphoribosyl)-imidazole-4-carboxamide (R04037, EC 3.5.4.19). Catalysed by phosphoribosyl-AMP cyclohydrolase: hisI (D5366_02285).
4) 5-(5-Phospho-D-ribosylaminoformimino)-1-(5-phosphoribosyl)-imidazole-4-carboxamide <=> N-(5'-Phospho-D-1'-ribulosylformimino)-5-amino-1-(5''-phospho-D-ribosyl)-4-imidazolecarboxamide (R04640, EC 5.3.1.16). Catalysed by phosphoribosylformimino-5-aminoimidazole carboxamide ribotide isomerase: hisA (D5366_10295).
5) N-(5'-Phospho-D-1'-ribulosylformimino)-5-amino-1-(5''-phospho-D-ribosyl)-4-imidazolecarboxamide <=> D-erythro-1-(Imidazol-4-yl)glycerol 3-phosphate. N-(5'-Phospho-D-1'-ribulosylformimino)-5-amino-1-(5''-phospho-D-ribosyl)-4-imidazolecarboxamide + L-Glutamine <=> D-erythro-1-(Imidazol-4-yl)glycerol 3-phosphate + 1-(5'-Phosphoribosyl)-5-amino-4-imidazolecarboxamide + L-Glutamate (R04558, EC 4.3.2.10). Catalysed by imidazole glycerol-phosphate synthase subunit HisF: hisF (D5366_10300); imidazole glycerol-phosphate synthase subunit HisH: hisH (D5366_10290).
6) D-erythro-1-(Imidazol-4-yl)glycerol 3-phosphate <=> 3-(Imidazol-4-yl)-2-oxopropyl phosphate. D-erythro-1-(Imidazol-4-yl)glycerol 3-phosphate <=> 3-(Imidazol-4-yl)-2-oxopropyl phosphate + H2O (R03457, EC 4.2.1.19). Catalysed by imidazoleglycerol-phosphate dehydratase: hisB (D5366_10280).
7) 3-(Imidazol-4-yl)-2-oxopropyl phosphate <=> L-Histidinol phosphate. L-Histidinol phosphate + 2-Oxoglutarate <=> 3-(Imidazol-4-yl)-2-oxopropyl phosphate + L-Glutamate (R03243, EC 2.6.1.9). Catalysed by histidinol-phosphate aminotransferase: D5366_09025, D5366_10585.
8) L-Histidinol phosphate <=> L-Histidinol. L-Histidinol phosphate + H2O <=> L-Histidinol + Orthophosphate (R03013, EC 3.1.3.15). Catalysed by histidinol-phosphatase: D5366_00335.
9) L-Histidinol <=> L-Histidinal. L-Histidinol + NAD+ <=> L-Histidinal + NADH + H+ (R03012, EC 1.1.1.23). Catalysed by histidinol dehydrogenase: hisD (D5366_04355).
10) L-Histidinal <=> L-Histidine. L-Histidinal + H2O + NAD+ <=> L-Histidine + NADH + H+ (R01163, EC 1.1.1.23). Catalysed by histidinol dehydrogenase: hisD.

[Pimeloyl-ACP biosynthesis, BioC-BioH pathway, malonyl-ACP => pimeloyl-ACP (module M00572, complete in this genome)]
1) Malonyl-[acyl-carrier protein] <=> Malonyl-[acp] methyl ester. S-Adenosyl-L-methionine + Malonyl-[acyl-carrier protein] <=> S-Adenosyl-L-homocysteine + Malonyl-[acp] methyl ester (R09543, EC 2.1.1.197). Catalysed by malonyl-CoA O-methyltransferase: D5366_06080.
2) Malonyl-[acp] methyl ester <=> 3-Ketoglutaryl-[acp] methyl ester. Malonyl-[acp] methyl ester + Malonyl-[acyl-carrier protein] <=> 3-Ketoglutaryl-[acp] methyl ester + CO2 + Acyl-carrier protein (R10115, EC 2.3.1.179). Catalysed by 3-oxoacyl-[acyl-carrier-protein] synthase II: fabF.
3) 3-Ketoglutaryl-[acp] methyl ester <=> 3-Hydroxyglutaryl-[acp] methyl ester. 3-Ketoglutaryl-[acp] methyl ester + NADPH + H+ <=> 3-Hydroxyglutaryl-[acp] methyl ester + NADP+ (R10116, EC 1.1.1.100). Catalysed by 3-oxoacyl-[acyl-carrier protein] reductase: fabG.
4) 3-Hydroxyglutaryl-[acp] methyl ester <=> Enoylglutaryl-[acp] methyl ester. 3-Hydroxyglutaryl-[acp] methyl ester <=> Enoylglutaryl-[acp] methyl ester + H2O (R10117, EC 4.2.1.59). Catalysed by 3-hydroxyacyl-[acyl-carrier-protein] dehydratase: fabZ.
5) Enoylglutaryl-[acp] methyl ester <=> Glutaryl-[acp] methyl ester. Enoylglutaryl-[acp] methyl ester + NADPH + H+ <=> Glutaryl-[acp] methyl ester + NADP+ (R10118, EC 1.3.1.10). Catalysed by enoyl-[acyl-carrier protein] reductase I: fabI.
6) Glutaryl-[acp] methyl ester <=> 3-Ketopimeloyl-[acp] methyl ester. Glutaryl-[acp] methyl ester + Malonyl-[acyl-carrier protein] <=> 3-Ketopimeloyl-[acp] methyl ester + CO2 + Acyl-carrier protein (R10119, EC 2.3.1.179). Catalysed by 3-oxoacyl-[acyl-carrier-protein] synthase II: fabF.
7) 3-Ketopimeloyl-[acp] methyl ester <=> 3-Hydroxypimeloyl-[acp] methyl ester. 3-Ketopimeloyl-[acp] methyl ester + NADPH + H+ <=> 3-Hydroxypimeloyl-[acp] methyl ester + NADP+ (R10120, EC 1.1.1.100). Catalysed by 3-oxoacyl-[acyl-carrier protein] reductase: fabG.
8) 3-Hydroxypimeloyl-[acp] methyl ester <=> Enoylpimeloyl-[acp] methyl ester. 3-Hydroxypimeloyl-[acp] methyl ester <=> Enoylpimeloyl-[acp] methyl ester + H2O (R10121, EC 4.2.1.59). Catalysed by 3-hydroxyacyl-[acyl-carrier-protein] dehydratase: fabZ.
9) Enoylpimeloyl-[acp] methyl ester <=> Pimeloyl-[acyl-carrier protein] methyl ester. Enoylpimeloyl-[acp] methyl ester + NADPH + H+ <=> Pimeloyl-[acyl-carrier protein] methyl ester + NADP+ (R10122, EC 1.3.1.10). Catalysed by enoyl-[acyl-carrier protein] reductase I: fabI.
10) Pimeloyl-[acyl-carrier protein] methyl ester <=> Pimeloyl-[acyl-carrier protein]. Pimeloyl-[acyl-carrier protein] methyl ester + H2O <=> Pimeloyl-[acyl-carrier protein] + Methanol (R09725, EC 3.1.1.85). Catalysed by pimeloyl-[acyl-carrier protein] methyl ester esterase: D5366_06085.

[Deoxyribonucleotide biosynthesis, ADP/GDP/CDP/UDP => dATP/dGTP/dCTP/dUTP (module M00053, complete in this genome)]
1) ADP <=> dADP. dADP + Thioredoxin disulfide + H2O <=> Thioredoxin + ADP (R02017, EC 1.17.4.1). Catalysed by ribonucleoside-diphosphate reductase alpha chain: D5366_04045, D5366_09575; ribonucleoside-diphosphate reductase beta chain: D5366_09580.
2) dADP <=> dATP. ATP + dADP <=> ADP + dATP (R01137, EC 2.7.4.6). Catalysed by nucleoside-diphosphate kinase: D5366_06695.
3) New starting compound: GDP <=> dGDP. dGDP + Thioredoxin disulfide + H2O <=> GDP + Thioredoxin (R02019, EC 1.17.4.1). Catalysed by ribonucleoside-diphosphate reductase alpha chain: D5366_04045, D5366_09575; ribonucleoside-diphosphate reductase beta chain: D5366_09580.
4) dGDP <=> dGTP. ATP + dGDP <=> ADP + dGTP (R01857, EC 2.7.4.6). Catalysed by nucleoside-diphosphate kinase: D5366_06695.
5) New starting compound: CDP <=> dCDP. dCDP + Thioredoxin disulfide + H2O <=> Thioredoxin + CDP (R02024, EC 1.17.4.1). Catalysed by ribonucleoside-diphosphate reductase alpha chain: D5366_04045, D5366_09575; ribonucleoside-diphosphate reductase beta chain: D5366_09580.
6) dCDP <=> dCTP. ATP + dCDP <=> ADP + dCTP (R02326, EC 2.7.4.6). Catalysed by nucleoside-diphosphate kinase: D5366_06695.
7) New starting compound: UDP <=> dUDP. dUDP + Thioredoxin disulfide + H2O <=> Thioredoxin + UDP (R02018, EC 1.17.4.1). Catalysed by ribonucleoside-diphosphate reductase alpha chain: D5366_04045, D5366_09575; ribonucleoside-diphosphate reductase beta chain: D5366_09580.
8) dUDP <=> dUTP. ATP + dUDP <=> ADP + dUTP (R02331, EC 2.7.4.6). Catalysed by nucleoside-diphosphate kinase: D5366_06695.

[PreQ1 biosynthesis, GTP => 7-Aminomethyl-7-deazaguanine (module M00988, complete in this genome)]
1) GTP <=> Formamidopyrimidine nucleoside triphosphate. GTP + H2O <=> Formamidopyrimidine nucleoside triphosphate (R00428, EC 3.5.4.16). Catalysed by GTP cyclohydrolase IA: folE (D5366_07560).
2) Formamidopyrimidine nucleoside triphosphate <=> 2,5-Diaminopyrimidine nucleoside triphosphate. Formamidopyrimidine nucleoside triphosphate + H2O <=> 2,5-Diaminopyrimidine nucleoside triphosphate + Formate (R05046, EC 3.5.4.16). Catalysed by GTP cyclohydrolase IA: folE.
3) 2,5-Diaminopyrimidine nucleoside triphosphate <=> 2,5-Diamino-6-(5'-triphosphoryl-3',4'-trihydroxy-2'-oxopentyl)-amino-4-oxopyrimidine (R05048, EC 3.5.4.16). Catalysed by GTP cyclohydrolase IA: folE.
4) 2,5-Diamino-6-(5'-triphosphoryl-3',4'-trihydroxy-2'-oxopentyl)-amino-4-oxopyrimidine <=> 7,8-Dihydroneopterin 3'-triphosphate. 7,8-Dihydroneopterin 3'-triphosphate + H2O <=> 2,5-Diamino-6-(5'-triphosphoryl-3',4'-trihydroxy-2'-oxopentyl)-amino-4-oxopyrimidine (R04639, EC 3.5.4.16). Catalysed by GTP cyclohydrolase IA: folE.
5) 7,8-Dihydroneopterin 3'-triphosphate <=> 6-Carboxy-5,6,7,8-tetrahydropterin. 7,8-Dihydroneopterin 3'-triphosphate + H2O <=> 6-Carboxy-5,6,7,8-tetrahydropterin + Acetaldehyde + Triphosphate (R09959, EC 4.1.2.50). Catalysed by 6-pyruvoyltetrahydropterin/6-carboxytetrahydropterin synthase: D5366_07565.
6) 6-Carboxy-5,6,7,8-tetrahydropterin <=> 7-Carboxy-7-carbaguanine. 6-Carboxy-5,6,7,8-tetrahydropterin <=> 7-Carboxy-7-carbaguanine + Ammonia (R10002, EC 4.3.99.3). Catalysed by 7-carboxy-7-deazaguanine synthase: queE (D5366_07575).
7) 7-Carboxy-7-carbaguanine <=> 7-Cyano-7-carbaguanine. 2 ATP + Ammonia + 7-Carboxy-7-carbaguanine <=> 2 AMP + 2 Diphosphate + 7-Cyano-7-carbaguanine (R09978, EC 6.3.4.20). Catalysed by 7-cyano-7-deazaguanine synthase: queC (D5366_07570).
8) 7-Cyano-7-carbaguanine <=> 7-Aminomethyl-7-carbaguanine. 7-Aminomethyl-7-carbaguanine + 2 NADP+ <=> 7-Cyano-7-carbaguanine + 2 NADPH + 2 H+ (R07605, EC 1.7.1.13). Catalysed by 7-cyano-7-deazaguanine reductase: queF (D5366_05740).

[Shikimate pathway, phosphoenolpyruvate + erythrose-4P => chorismate (module M00022, complete in this genome)]
1) Phosphoenolpyruvate + D-Erythrose 4-phosphate <=> 2-Dehydro-3-deoxy-D-arabino-heptonate 7-phosphate. Phosphoenolpyruvate + D-Erythrose 4-phosphate + H2O <=> 2-Dehydro-3-deoxy-D-arabino-heptonate 7-phosphate + Orthophosphate (R01826, EC 2.5.1.54). Catalysed by 3-deoxy-7-phosphoheptulonate synthase: D5366_08185.
2) 2-Dehydro-3-deoxy-D-arabino-heptonate 7-phosphate <=> 3-Dehydroquinate. 2-Dehydro-3-deoxy-D-arabino-heptonate 7-phosphate <=> 3-Dehydroquinate + Orthophosphate (R03083, EC 4.2.3.4). Catalysed by shikimate kinase / 3-dehydroquinate synthase: D5366_05780.
3) 3-Dehydroquinate <=> 3-Dehydroshikimate. 3-Dehydroquinate <=> 3-Dehydroshikimate + H2O (R03084, EC 4.2.1.10). Catalysed by 3-dehydroquinate dehydratase II: aroQ (D5366_06920).
4) 3-Dehydroshikimate <=> Shikimate. Shikimate + NADP+ <=> 3-Dehydroshikimate + NADPH + H+ (R02413, EC 1.1.1.25). Catalysed by shikimate dehydrogenase: D5366_02995.
5) Shikimate <=> Shikimate 3-phosphate. ATP + Shikimate <=> ADP + Shikimate 3-phosphate (R02412, EC 2.7.1.71). Catalysed by shikimate kinase / 3-dehydroquinate synthase: D5366_05780.
6) Shikimate 3-phosphate <=> 5-O-(1-Carboxyvinyl)-3-phosphoshikimate. Phosphoenolpyruvate + Shikimate 3-phosphate <=> Orthophosphate + 5-O-(1-Carboxyvinyl)-3-phosphoshikimate (R03460, EC 2.5.1.19). Catalysed by 3-phosphoshikimate 1-carboxyvinyltransferase: aroA (D5366_02025).
7) 5-O-(1-Carboxyvinyl)-3-phosphoshikimate <=> Chorismate. 5-O-(1-Carboxyvinyl)-3-phosphoshikimate <=> Chorismate + Orthophosphate (R01714, EC 4.2.3.5). Catalysed by chorismate synthase: D5366_09565.

[UDP-MurNAc biosynthesis, Fru-6P => UDP-MurNAc (module M00995, complete in this genome)]
1) D-Fructose 6-phosphate <=> D-Glucosamine 6-phosphate. L-Glutamine + D-Fructose 6-phosphate <=> L-Glutamate + D-Glucosamine 6-phosphate (R00768, EC 2.6.1.16). Catalysed by glutamine---fructose-6-phosphate transaminase (isomerizing): glmS (D5366_00035).
2) D-Glucosamine 6-phosphate <=> alpha-D-Glucosamine 1-phosphate. alpha-D-Glucosamine 1-phosphate <=> D-Glucosamine 6-phosphate (R02060, EC 5.4.2.10). Catalysed by phosphoglucosamine mutase: D5366_02450.
3) alpha-D-Glucosamine 1-phosphate <=> N-Acetyl-alpha-D-glucosamine 1-phosphate. Acetyl-CoA + alpha-D-Glucosamine 1-phosphate <=> CoA + N-Acetyl-alpha-D-glucosamine 1-phosphate (R05332, EC 2.3.1.157). Catalysed by bifunctional UDP-N-acetylglucosamine pyrophosphorylase / glucosamine-1-phosphate N-acetyltransferase: glmU (D5366_00030).
4) N-Acetyl-alpha-D-glucosamine 1-phosphate <=> UDP-N-acetyl-alpha-D-glucosamine. UTP + N-Acetyl-alpha-D-glucosamine 1-phosphate <=> Diphosphate + UDP-N-acetyl-alpha-D-glucosamine (R00416, EC 2.7.7.23). Catalysed by bifunctional UDP-N-acetylglucosamine pyrophosphorylase / glucosamine-1-phosphate N-acetyltransferase: glmU.
5) UDP-N-acetyl-alpha-D-glucosamine <=> UDP-N-acetyl-3-(1-carboxyvinyl)-D-glucosamine. Phosphoenolpyruvate + UDP-N-acetyl-alpha-D-glucosamine <=> UDP-N-acetyl-3-(1-carboxyvinyl)-D-glucosamine + Orthophosphate (R00660, EC 2.5.1.7). Catalysed by UDP-N-acetylglucosamine 1-carboxyvinyltransferase: murA (D5366_03850).
6) UDP-N-acetyl-3-(1-carboxyvinyl)-D-glucosamine <=> UDP-N-acetylmuramate. UDP-N-acetylmuramate + NAD+ <=> UDP-N-acetyl-3-(1-carboxyvinyl)-D-glucosamine + NADH + H+ (R03191, EC 1.3.1.98). Catalysed by UDP-N-acetylmuramate dehydrogenase: murB (D5366_01335). Alternatively: UDP-N-acetylmuramate + NADP+ <=> UDP-N-acetyl-3-(1-carboxyvinyl)-D-glucosamine + NADPH + H+ (R03192, EC 1.3.1.98). Catalysed by UDP-N-acetylmuramate dehydrogenase: murB.

[Tryptophan biosynthesis, chorismate => tryptophan (module M00023, complete in this genome)]
1) Chorismate <=> Anthranilate. Chorismate + Ammonia <=> Anthranilate + Pyruvate + H2O (R00985, EC 4.1.3.27). Catalysed by anthranilate synthase component I: D5366_10730; anthranilate synthase component II: D5366_10735. Alternatively: Chorismate + L-Glutamine <=> Anthranilate + Pyruvate + L-Glutamate (R00986, EC 4.1.3.27). Catalysed by anthranilate synthase component I: D5366_10730; anthranilate synthase component II: D5366_10735.
2) Anthranilate <=> N-(5-Phospho-D-ribosyl)anthranilate. N-(5-Phospho-D-ribosyl)anthranilate + Diphosphate <=> Anthranilate + 5-Phospho-alpha-D-ribose 1-diphosphate (R01073, EC 2.4.2.18). Catalysed by anthranilate phosphoribosyltransferase: trpD (D5366_10740).
3) N-(5-Phospho-D-ribosyl)anthranilate <=> 1-(2-Carboxyphenylamino)-1-deoxy-D-ribulose 5-phosphate (R03509, EC 5.3.1.24). Catalysed by phosphoribosylanthranilate isomerase: D5366_10480.
